Histidine Metabolism in Komagataella phaffii GS115
Subsystem of P. pastoris model iMT1026 v3 (ymorningrock/ferulic-acid-tolerance), a genome-scale metabolic model of Komagataella phaffii GS115. It holds 19 reactions and 11 genes.

1. formimidoyltransferase cyclodeaminase, EC 4.3.1.4
   2 H+ + 5-Formiminotetrahydrofolate <-> Ammonium + 5,10-Methenyltetrahydrofolate  (cytosol)

2. allantoinase, reversible reaction, EC 3.5.2.5
   H2O + Allantoin <-> H+ + Allantoate  (cytosol)
   Genes: PAS_chr1-3_0023

3. Allantoate amidinohydrolase, reversible, EC 3.5.3.4
   H2O + Allantoate <-> (-)-Ureidoglycolate + Urea  (cytosol)
   Genes: PAS_chr2-1_0749

4. Ureidoglycolate hydrolase, EC 3.5.3.19
   H2O + 2 H+ + (-)-Ureidoglycolate <-> CO2 + 2 Ammonium + Glyoxylate  (cytosol)
   Genes: PAS_chr2-1_0292

5. ATP phosphoribosyltransferase, EC 2.4.2.17
   ATP + 5-Phospho-alpha-D-ribose 1-diphosphate -> Diphosphate + 1-(5-Phosphoribosyl)-ATP  (cytosol)
   Genes: PAS_chr1-4_0234

6. phosphoribosyl-ATP pyrophosphatase, EC 3.6.1.31
   H2O + 1-(5-Phosphoribosyl)-ATP -> Diphosphate + H+ + 1-(5-Phosphoribosyl)-AMP  (cytosol)
   Genes: PAS_chr1-4_0160

7. phosphoribosyl-AMP cyclohydrolase, EC 3.5.4.19
   H2O + 1-(5-Phosphoribosyl)-AMP -> 1-(5-Phosphoribosyl)-5-[(5-phosphoribosylamino)methylideneamino]imidazole-4-carboxamide  (cytosol)
   Genes: PAS_chr1-4_0160

8. 1-(5-phosphoribosyl)-5-[(5-phosphoribosylamino)methylideneamino)imidazole-4-carboxamide isomerase (irreversible), EC 5.3.1.16
   1-(5-Phosphoribosyl)-5-[(5-phosphoribosylamino)methylideneamino]imidazole-4-carboxamide -> 5-[(5-phospho-1-deoxyribulos-1-ylamino)methylideneamino]-1-(5-phosphoribosyl)imidazole-4-carboxamide  (cytosol)
   Genes: PAS_chr4_0343

9. Imidazole-glycerol-3-phosphate synthase, EC 2.4.2.-
   L-Glutamine + 5-[(5-phospho-1-deoxyribulos-1-ylamino)methylideneamino]-1-(5-phosphoribosyl)imidazole-4-carboxamide -> H+ + L-Glutamate + D-erythro-1-(Imidazol-4-yl)glycerol 3-phosphate + 5-Amino-1-(5-Phospho-D-ribosyl)imidazole-4-carboxamide  (cytosol)
   Genes: PAS_chr4_0703

10. imidazoleglycerol-phosphate dehydratase, EC 4.2.1.19
   D-erythro-1-(Imidazol-4-yl)glycerol 3-phosphate -> H2O + 3-(Imidazol-4-yl)-2-oxopropyl phosphate  (cytosol)
   Genes: PAS_chr3_0788

11. histidinol-phosphate transaminase, EC 2.6.1.9
   L-Glutamate + 3-(Imidazol-4-yl)-2-oxopropyl phosphate -> 2-Oxoglutarate + L-Histidinol phosphate  (cytosol)
   Genes: PAS_chr2-1_0684

12. histidinol-phosphatase, EC 3.1.3.15
   H2O + L-Histidinol phosphate -> Phosphate + L-Histidinol  (cytosol)
   Genes: PAS_chr1-1_0397

13. histidinol dehydrogenase (step 1), EC 1.1.1.23
   NAD+ + L-Histidinol -> H+ + NADH + L-Histidinal  (cytosol)
   Genes: PAS_chr1-4_0160

14. histidinol dehydrogenase (step 2), EC 1.1.1.23
   H2O + NAD+ + L-Histidinal -> 2 H+ + NADH + L-Histidine  (cytosol)
   Genes: PAS_chr1-4_0160

15. hnRNP arginine N-methyltransferase, EC 2.1.1.-
   S-Adenosyl-L-methionine + L-Histidine -> H+ + S-Adenosyl-L-homocysteine + N(pai)-Methyl-L-histidine  (cytosol)
   Genes: PAS_chr1-3_0033

16. histidase, EC 4.3.1.3
   L-Histidine -> Ammonium + Urocanate  (cytosol)

17. urocanase, EC 4.2.1.49
   H2O + Urocanate -> 4-Imidazolone-5-propanoate  (cytosol)

18. imidazolonepropionase, EC 3.5.2.7
   H2O + 4-Imidazolone-5-propanoate -> N-Formimino-L-glutamate  (cytosol)

19. Glutamate formimidoyltransferase, EC 2.1.2.5
   L-Glutamate + 5-Formiminotetrahydrofolate <-> Tetrahydrofolate + N-Formimino-L-glutamate  (cytosol)

Genes: PAS_chr1-3_0033, PAS_chr1-4_0160, PAS_chr2-1_0749, PAS_chr1-3_0023, PAS_chr1-4_0234, PAS_chr1-1_0397, PAS_chr2-1_0684, PAS_chr4_0703, PAS_chr3_0788, PAS_chr4_0343, PAS_chr2-1_0292